A KEGG organism pathway
Organism: Borreliella garinii BgVir (Prokaryotes > Bacteria > Spirochaetota > Borreliella)
Genes are placed on KEGG's reference pathway by orthology. The organism may not use every step.

[Genes]
  rpsA (KK9_0127): RpsA [K02945]
  rpsB (KK9_0122): RpsB [K02967]
  rpsC (KK9_0505): RpsC [K02982]
  rpsD (KK9_0644): RpsD [K02986]
  rpsE (KK9_0516): RpsE [K02988]
  rpsF (KK9_0114): RpsF [K02990]
  rpsG (KK9_0393): RpsG [K02992]
  rpsH (KK9_0513): RpsH [K02994]
  rpsI (KK9_0342): RpsI [K02996]
  rpsJ (KK9_0497): RpsJ [K02946]
  rpsK (KK9_0522): RpsK [K02948]
  rpsL (KK9_0394): RpsL [K02950]
  rpsM (KK9_0521): RpsM [K02952]
  rpsN (KK9_0512): RpsN [K02954]
  rpsO (KK9_0842): RpsO [K02956]
  rpsP (KK9_0729): RpsP [K02959]
  rpsQ (KK9_0508): RpsQ [K02961]
  rpsR (KK9_0112): RpsR [K02963]
  rpsS (KK9_0503): RpsS [K02965]
  rpsT (KK9_0237): RpsT [K02968]
  rpsU (KK9_0261): RpsU [K02970]
  rplA (KK9_0399): RplA [K02863]
  rplB (KK9_0502): RplB [K02886]
  rplC (KK9_0498): RplC [K02906]
  rplD (KK9_0499): RplD [K02926]
  rplE (KK9_0511): RplE [K02931]
  rplF (KK9_0514): RplF [K02933]
  rplL (KK9_0397): RplL [K02935]
  rplI (KK9_0111): RplI [K02939]
  rplJ (KK9_0398): RplJ [K02864]
  rplK (KK9_0400): RplK [K02867]
  rplM (KK9_0343): RplM [K02871]
  rplN (KK9_0509): RplN [K02874]
  rplO (KK9_0518): RplO [K02876]
  rplP (KK9_0506): RplP [K02878]
  rplQ (KK9_0524): RplQ [K02879]
  rplR (KK9_0515): RplR [K02881]
  rplS (KK9_0733): RplS [K02884]
  rplT (KK9_0187): RplT [K02887]
  rplU (KK9_0814): RplU [K02888]
  rplV (KK9_0504): RplV [K02890]
  rplW (KK9_0501): RplW [K02892]
  rplX (KK9_0510): RplX [K02895]
  ctc (KK9_0823): Ctc [K02897]
  rpmA (KK9_0816): RpmA [K02899]
  rpmB (KK9_0354): RpmB [K02902]
  rpmC (KK9_0507): RpmC [K02904]
  rpmD (KK9_0517): RpmD [K02907]
  rpmE2 (KK9_0233): RpmE2 [K02909]
  rpmF (KK9_0736): RpmF [K02911]
  rpmG (KK9_0404): RpmG [K02913]
  rpmH (KK9_0455): RpmH [K02914]
  rpmI (KK9_0188): RpmI [K02916]
  rpmJ (KK9_0520): RpmJ [K02919]
  rrs (KK9_0441): 16S ribosomal RNA [K01977]
  rrlA (KK9_0434): 23S ribosomal RNA [K01980]
  rrlB (KK9_0432): 23S ribosomal RNA [K01980]
  rrfB (KK9_0431): 5S ribosomal RNA [K01985]
  rrfA (KK9_0433): 5S ribosomal RNA [K01985]

The pathway described above: Ribosome - Borreliella garinii BgVir
KEGG pathway bgb03010
Class: Genetic Information Processing > Translation
